reduced_model_S34 (LewisLabUCSD/iCHO3K): VALINE, LEUCINE, AND ISOLEUCINE METABOLISM
Organism: an organism or community that the file does not name
31 reactions and 39 genes.

1. isoleucine transaminase (ILETA), EC 2.6.1.42
   2-oxoglutarate + l-isoleucine <=> l-glutamate(1-) + (s)-3-methyl-2-oxopentanoate  (cytosol)
   Genes: Bcat1

2. leucine transaminase (LEUTA), EC 2.6.1.42, 2.6.1.6, 2.6.1.67
   2-oxoglutarate + l-leucine <=> l-glutamate(1-) + 4-methyl-2-oxopentanoate  (cytosol)
   Genes: Bcat1

3. valine transaminase (VALTA), EC 2.6.1.42, 2.6.1.6
   2-oxoglutarate + l-valine <=> l-glutamate(1-) + 3-methyl-2-oxobutanoate  (cytosol)
   Genes: Bcat1

4. 2-oxoisovalerate dehydrogenase (acylating; 4-methyl-2-oxopentaoate), mitochondrial (OIVD1m), EC 1.2.1, 1.2.1.25
   CoA + NAD+ + 4-methyl-2-oxopentanoate => NADH + co2 + isovaleryl-coa  (mitochondrion)
   Genes: (LOC100759869 and Bckdhb and Bckdha and Dld) or (Bckdha and Bckdhb and LOC100759869 and LOC100774281)

5. acyl-CoA dehydrogenase (isovaleryl-CoA), mitochondrial (ACOAD8m), EC 1.3.8.4, 1.3.8.7, 1.3.99.10
   FAD + isovaleryl-coa => FADH2 + 3-methylbut-2-enoyl-coa  (mitochondrion)
   Genes: Ivd

6. methylcrotonoyl-CoA carboxylase, mitochondrial (MCCCrm), EC 6.4.1.4
   atp c10h12n5o13p3 + bicarbonate + 3-methylbut-2-enoyl-coa => H+ + adp c10h12n5o10p2 + phosphate + 3-methylglutaconyl-coa  (mitochondrion)
   Genes: Mccc1 and Mccc2

7. methylglutaconyl-CoA hydratase (reversible), mitochondrial (MGCHrm), EC 4.2.1.18
   h2o + 3-methylglutaconyl-coa <=> hydroxymethylglutaryl coa c27h39n7o20p3s  (mitochondrion)
   Genes: Auh

8. 3-Methylbutanoyl Coenzyme A: (Acceptor) 2, 3-Oxidoreductase Valine, Leucine And Isoleucine Degradation (r0655)
   ubiquinone-10 + isovaleryl-coa <=> ubiquinol-10 + 3-methylbut-2-enoyl-coa  (mitochondrion)
   Genes: Acadm or Ivd

9. 2-oxoisovalerate dehydrogenase (acylating; 3-methyl-2-oxobutanoate), mitochondrial (OIVD2m), EC 1.2.1.25
   CoA + NAD+ + 3-methyl-2-oxobutanoate => NADH + co2 + isobutyryl-coa  (mitochondrion)
   Genes: (LOC100759869 and Bckdhb and Bckdha and Dld) or (Bckdha and Bckdhb and LOC100759869 and LOC100774281)

10. acyl-CoA dehydrogenase (isobutyryl-CoA), mitochondrial (ACOAD9m), EC 1.3.8, 1.3.99.3
   FAD + isobutyryl-coa => FADH2 + 2-methylprop-2-enoyl-coa  (mitochondrion)
   Genes: Acadsb

11. 3-hydroxyacyl-CoA dehydratase (3-hydroxyisobutyryl-CoA) (mitochondria) (ECOAH12m), EC 4.2.1.17
   h2o + 2-methylprop-2-enoyl-coa <=> (s)-3-hydroxyisobutyryl-coa  (mitochondrion)
   Genes: Echs1 or (Hadha and Hadhb) or Ehhadh

12. 3-hydroxyisobutyryl-CoA hydrolase, mitochondrial (3HBCOAHLm), EC 3.1.2.4
   h2o + (s)-3-hydroxyisobutyryl-coa => CoA + H+ + 3-hydroxy-2-methylpropanoate  (mitochondrion)
   Genes: Hibch

13. 3-hydroxyisobutyrate dehydrogenase, mitochondrial (HIBDm), EC 1.1.1.31
   NAD+ + 3-hydroxy-2-methylpropanoate <=> H+ + NADH + 2-methyl-3-oxopropanoate  (mitochondrion)
   Genes: Hibadh

14. malonate-semialdehyde dehydrogenase (acetylating), mitochondrial (MMTSADm), EC 1.2.1.18
   CoA + NAD+ + 2-methyl-3-oxopropanoate => H+ + NADH + (r)-methylmalonyl-coa(5-)  (mitochondrion)
   Genes: Aldh6a1

15. methylmalonyl-CoA epimerase/racemase (MMEm), EC 5.1.99.1
   (r)-methylmalonyl-coa(5-) <=> (s)-methylmalonyl-coa(5-)  (mitochondrion)
   Genes: Mcee

16. Methylmalonyl-CoA decarboxylase, mitochondrial (MMCDm), EC 4.1.1.41, 4.1.1.9
   H+ + (s)-methylmalonyl-coa(5-) => co2 + propanoyl-coa  (mitochondrion)
   Genes: Mlycd

17. acetyl-CoA C-acetyltransferase, mitochondrial (ACACT10m), EC 2.3.1.16, 2.3.1.9
   CoA + 2-methyl-3-acetoacetyl-coa <=> acetyl-coa + propanoyl-coa  (mitochondrion)
   Genes: Acat1

18. Propionyl-CoA carboxylase, mitochondrial (PPCOACm), EC 6.4.1.3
   atp c10h12n5o13p3 + bicarbonate + propanoyl-coa => H+ + adp c10h12n5o10p2 + phosphate + (s)-methylmalonyl-coa(5-)  (mitochondrion)
   Genes: Pccb and Pcca

19. (S)-Methylmalonyl-CoA hydrolase (r0571), EC 3.1.2.17
   h2o + (s)-methylmalonyl-coa(5-) => CoA + H+ + methylmalonate  (mitochondrion)
   Genes: Acsf3 or Acsf2

20. (S)-Methylmalonate semialdehyde:NAD+ oxidoreductase, mitochondrial (r0643), EC 1.2.1.3
   h2o + NAD+ + 2-methyl-3-oxopropanoate <=> 2 H+ + NADH + methylmalonate  (mitochondrion)
   Genes: Aldh7a1 or Aldh2 or LOC100757658 or Aldh9a1 or Aldh1b1

21. methylmalonyl-CoA mutase (MMMm), EC 5.4.99.2
   (r)-methylmalonyl-coa(5-) <=> succinyl-coa  (mitochondrion)
   Genes: Mmut

22. 3-oxoacid CoA-transferase (OCOAT1m), EC 2.8.3.5
   succinyl-coa + acetoacetate <=> succinate + acetoacetyl-coa  (mitochondrion)
   Genes: Oxct1 or LOC100771204 or LOC100772647 or LOC113833845

23. (S)-3-Hydroxyisobutyryl Coenzyme A Hydro-Lyase Valine, Leucine And Isoleucine Degradation (r0669)
   h2o + 2-methylprop-2-enoyl-coa => 3-hydroxyisobutyryl coenzyme a  (mitochondrion)
   Genes: Hadha and Ehhadh and Echs1

24. 2-Methylpropanoyl Coenzyme A:Oxygen 2, 3-Oxidoreductase Valine, Leucine And Isoleucine Degradation (r0560)
   ubiquinone-10 + isobutyryl-coa => ubiquinol-10 + 2-methylprop-2-enoyl-coa  (mitochondrion)
   Genes: Acads

25. RE3326 (RE3326M)
   dihydrolipoamide c8h17nos2 + isobutyryl-coa <=> CoA + s-(2-methylpropanoyl)-dihydrolipoamide  (mitochondrion)
   Genes: Bckdhb

26. Dihydrolipoyllysine-residue (2-methylpropanoyl)transferase, Isovaleryl-CoA forming (DHRT_ibcoa), EC 2.3.1.168
   CoA + s-(2-methylpropanoyl)-dihydrolipoamide => dihydrolipoamide c8h17nos2 + isobutyryl-coa  (mitochondrion)
   Genes: LOC100759869

27. 2-oxoisovalerate dehydrogenase (acylating; 3-methyl-2-oxopentanoate), mitochondrial (OIVD3m), EC 1.2.1, 1.2.1.25
   CoA + NAD+ + (s)-3-methyl-2-oxopentanoate => NADH + co2 + 2-methylbutanoyl-coa  (mitochondrion)
   Genes: (LOC100759869 and Bckdhb and Bckdha and Dld) or (Bckdha and Bckdhb and LOC100759869 and LOC100774281)

28. acyl-CoA dehydrogenase (2-methylbutanoyl-CoA), mitochondrial (ACOAD10m), EC 1.3.99.3
   FAD + 2-methylbutanoyl-coa => FADH2 + trans-2-methylbut-2-enoyl-coa  (mitochondrion)
   Genes: Acadsb

29. 2-Methylprop-2-enoyl-CoA (2-Methylbut-2-enoyl-CoA), mitochondrial (ECOAH9m), EC 4.2.1.17
   h2o + trans-2-methylbut-2-enoyl-coa <=> (s)-3-hydroxy-2-methylbutyryl-coa  (mitochondrion)
   Genes: Echs1 or (Hadha and Hadhb) or Ehhadh

30. 3-hydroxyacyl-CoA dehydrogenase (2-Methylacetoacetyl-CoA), mitochondrial (HACD9m), EC 1.1.1.178, 1.1.1.35
   NAD+ + (s)-3-hydroxy-2-methylbutyryl-coa <=> H+ + NADH + 2-methyl-3-acetoacetyl-coa  (mitochondrion)
   Genes: Hsd17b10 or Ehhadh or Hadh

31. (S)-2-Methylbutanoyl Coenzyme A:Acceptor 2, 3-Oxidoreductase Valine, Leucine And Isoleucine Degradation (r0603)
   ubiquinone-10 + 2-methylbutanoyl-coa <=> ubiquinol-10 + trans-2-methylbut-2-enoyl-coa  (mitochondrion)
   Genes: (Acadm and Acadsb) or (Acadsb and Acads)